Folate metabolism in Salmonella enterica subsp enterica serovar Enteritidis str CDC 2010K 1559
Subsystem of AGORA2 Salmonella enterica subsp enterica serovar Enteritidis str CDC 2010K 1559, a genome-scale metabolic model of Salmonella enterica subsp enterica serovar Enteritidis str CDC 2010K 1559, version 2.01. It holds 23 reactions and 18 genes.

reaction | equation | compartment | EC | gene rule | PMID
ADCS: 4-amino-4-deoxychorismate synthase | chorismate + L-glutamine -> 4-amino-4-deoxychorismate + L-glutamate | cytosol | 2.6.1.85 | 886718.3.159_21.peg or 886718.3.3499_22.peg | -
ADCL: 4-aminobenzoate synthase | 4-amino-4-deoxychorismate -> 4-Aminobenzoate + H+ + Pyruvate | cytosol | 4.1.3.38 | 886718.3.2110.peg | -
DHPS: dihydropteroate synthase | 2-Amino-4-hydroxy-6-hydroxymethyl-7,8-dihydropteridine + 4-Aminobenzoate -> Dihydropteroate + H2O | cytosol | 2.5.1.15 | SEEE1559_RS31050 | -
DHFS: dihydrofolate synthase | ATP + Dihydropteroate + L-glutamate -> ADP + 7,8-Dihydrofolate + H+ + phosphate | cytosol | 6.3.2.12 | 886718.3.238_11_19.peg | -
DHFOR2: dihydrofolate reductase | 7,8-Dihydrofolate + NADP+ <-> Folate + NADPH | cytosol | 1.5.1.3 | SEEE1559_RS28850 | -
DHFR: Dihydrofolate Reductase | 7,8-Dihydrofolate + H+ + NADPH <-> NADP+ + 5,6,7,8-Tetrahydrofolate | cytosol | 1.5.1.3 | 886718.3.966_12.peg | -
FPGS_tm: TetrahydrofolateL-glutamate gamma-ligase (ADP-forming) | ATP + L-glutamate + 5,6,7,8-Tetrahydrofolate -> ADP + H+ + phosphate + Tetrahydrofolyl-[Glu](2) | cytosol | 6.3.2.17 | 886718.3.238_11_19.peg | -
FOLD3: dihydropteroate synthase | 2-Amino-4-hydroxy-6-hydroxymethyl-7,8-dihydropteridine diphosphate + 4-Aminobenzoate -> Dihydropteroate + Diphosphate | cytosol | 2.5.1.15 | 886718.3.1436.peg | -
FPGS7: Folylpolyglutamate Synthetase (10Fthf) | 10-Formyltetrahydrofolate + ATP + 4 L-glutamate -> 10-formyltetrahydrofolate-[Glu](5) + ADP + 3 H2O + H+ + phosphate | cytosol | 6.3.2.17 | SEEE1559_RS25535 and SEEE1559_RS25535 | -
DAPMDH: Meso-diaminopimelate D-dehydrogenase | meso-2,6-Diaminoheptanedioate + H2O + NADP+ <-> H+ + L-2-Amino-6-oxopimelate + NADPH + Ammonium | cytosol | 1.4.1.16 | 886718.3.244.peg or 886718.3.2703.peg | -
DNTPPA: Dihydroneopterin triphosphate pyrophosphatase | 7,8-dihydroneopterin 3-triphosphate(4-) + H2O -> Dihydroneopterin monophosphate + H+ + Diphosphate | cytosol | 3.6.1.- | - | -
DNMPPA: Dihydroneopterin monophosphate dephosphorylase | Dihydroneopterin monophosphate + H2O -> Dihydroneopterin + phosphate | cytosol | 3.6.1.- | - | -
DHNPA: dihydroneopterin aldolase | Dihydroneopterin -> 2-Amino-4-hydroxy-6-hydroxymethyl-7,8-dihydropteridine + glycolaldehyde | cytosol | 4.1.2.25 | 886718.3.1519_7.peg | -
HPPK: 2-amino-4-hydroxy-6-hydroxymethyldihydropteridine diphosphokinase | 2-Amino-4-hydroxy-6-hydroxymethyl-7,8-dihydropteridine + ATP -> 2-Amino-4-hydroxy-6-hydroxymethyl-7,8-dihydropteridine diphosphate + AMP + H+ | cytosol | 2.7.6.3 | 886718.3.1074.peg | -
FTHFCL: 5-Formethyltetrahydrofolate Cyclo-Ligase | 5-formyltetrahydrofolate(2-) + ATP -> ADP + 5,10-Methenyltetrahydrofolate + phosphate | cytosol | 6.3.3.2 | SEEE1559_RS36730 | -
MTHFC: Methenyltetrahydrofolate Cyclohydrolase | H2O + 5,10-Methenyltetrahydrofolate <-> 10-Formyltetrahydrofolate + H+ | cytosol | 3.5.4.9 | SEEE1559_RS45475 and SEEE1559_RS45475 | -
FTHFD: formyltetrahydrofolate deformylase | 10-Formyltetrahydrofolate + H2O -> Formate + H+ + 5,6,7,8-Tetrahydrofolate | cytosol | 3.5.1.10 | SEEE1559_RS34525 | -
MTHFD: Methylenetetrahydrofolate Dehydrogenase (NADP) | 5,10-Methylenetetrahydrofolate + NADP+ <-> 5,10-Methenyltetrahydrofolate + NADPH | cytosol | 1.5.1.5 | SEEE1559_RS45475 and SEEE1559_RS45475 | -
METFR: methylenetetrahydrofolate reductase NADPH2 | 5-Methyltetrahydrofolate + NADP+ <-> 2 H+ + 5,10-Methylenetetrahydrofolate + NADPH | cytosol | 1.5.1.20 | SEEE1559_RS32265 | -
r0120: GTP 7, 8-8, 9-Dihydrolase | GTP + H2O -> Formamidopyrimidine nucleoside triphosphate | cytosol | 3.5.4.16 | SEEE1559_RS26755 | -
r0775: Formamidopyrimidine Nucleoside Triphosphate 7, 8-8, 9-Dihydrolase | Formamidopyrimidine nucleoside triphosphate + H2O -> 2,5-Diaminopyrimidine nucleoside triphosphate + Formate + H+ | cytosol | 3.5.4.16 | SEEE1559_RS26755 | -
r0777: GTP 7, 8-8, 9-Dihydrolase | 2,5-Diaminopyrimidine nucleoside triphosphate -> 2,5-Diamino-6-(5-triphosphoryl-3,4-trihydroxy-2-oxopentyl)- amino-4-oxopyrimidine | cytosol | 3.5.4.16 | SEEE1559_RS26755 | -
r0708: 2-Amino-4-Hydroxy-6- (Erythro-1, 2, 3-Trihydroxypropyl) Dihydropteridine Triphosphate 7, 8-8, 9-Dihydrolase | 7,8-dihydroneopterin 3-triphosphate(4-) + H2O -> 2,5-Diamino-6-(5-triphosphoryl-3,4-trihydroxy-2-oxopentyl)- amino-4-oxopyrimidine | cytosol | 3.5.4.16 | SEEE1559_RS26755 | -

Genes: 886718.3.2110.peg, 886718.3.159_21.peg, 886718.3.3499_22.peg, 886718.3.244.peg, 886718.3.2703.peg, SEEE1559_RS28850, 886718.3.966_12.peg, 886718.3.238_11_19.peg, 886718.3.1519_7.peg, SEEE1559_RS31050, 886718.3.1436.peg, SEEE1559_RS25535, SEEE1559_RS36730, SEEE1559_RS34525, 886718.3.1074.peg, SEEE1559_RS32265, SEEE1559_RS45475, SEEE1559_RS26755